NAD salvage pathway I (PNC VI cycle) in an organism or community that the file does not name
Subsystem of SRR22360815_bin.18 (ParkinsonLab/Chicken_microbiome), a genome-scale metabolic model of an organism or community that the file does not name. It holds 4 reactions and 2 genes.
The model file names no subsystems; reactions are grouped by the subsystem or pathway that their identifiers have in BiGG, VMH, KEGG or MetaCyc, so a group may be only a fragment of its pathway.

1. deamido-NAD+:ammonia ligase (AMP-forming), EC 6.3.5.1
   ATP + NH3 + Deamido-NAD => PPi + 2 H+ + NAD + AMP  (cytosol)
   Genes: k141_48678_4496_2592

2. Deamido-NAD+:L-glutamine amido-ligase (AMP-forming), EC 6.3.5.1
   H2O + ATP + Deamido-NAD + L-Glutamine => PPi + 2 H+ + NAD + AMP + L-Glutamate  (cytosol)
   Genes: k141_48678_4496_2592

3. Nicotinate D-ribonucleotide:diphosphate phosphoribosyltransferase, EC 6.3.4.21, 2.4.2.11
   PRPP + Niacin => PPi + Nicotinate ribonucleotide  (cytosol)
   Genes: k141_48678_5943_4570

4. nicotinic acid mononucleotide pyrophosphorylase, EC 6.3.4.21, 2.4.2.11
   H2O + ATP + PRPP + Niacin => PPi + Phosphate + H+ + ADP + Nicotinate ribonucleotide  (cytosol)
   Genes: k141_48678_5943_4570

Genes: k141_48678_4496_2592, k141_48678_5943_4570